AGORA 1.03 Morganella morganii subsp. morganii KT: Lipopolysaccharide biosynthesis
Organism: Morganella morganii subsp. morganii KT
30 reactions and 22 genes.

- D-Arabinose 5-phosphate + Water + Phosphoenolpyruvate ⇌ 3-Deoxy-D-manno-octulosonate 8-phosphate + hydrogenphosphate in the cytosol. 3-deoxy-D-manno-octulosonic-acid 8-phosphate synthease, reversible, encoded by g.24411.CDS.2601.
- Water + 3-Deoxy-D-manno-octulosonate 8-phosphate → 3-Deoxy-D-manno-2-octulosonate + hydrogenphosphate in the cytosol. 3-deoxy-manno-octulosonate-8-phosphatase (EC 3.1.3.45), encoded by g.24411.CDS.1353.
- CTP + 3-Deoxy-D-manno-2-octulosonate → CMP-3-deoxy-D-manno-octulosonate + Diphosphate in the cytosol. 3-deoxy-manno-octulosonate cytidylyltransferase (EC 2.7.7.38), encoded by g.24411.CDS.613 or (g.24411.CDS.2078 or g.24411.CDS.1484).
- CMP-3-deoxy-D-manno-octulosonate + KDO-lipid IV(A) ⇌ CMP + proton + KDO(2)-lipid IV(A) in the cytosol. 3-deoxy-D-manno-octulosonic acid transferase, encoded by g.24411.CDS.1585.
- Dodecanoyl-ACP (n-C12:0ACP) + KDO(2)-lipid IV(A) → acyl carrier protein + KDO(2)-lipid IV(A) with laurate in the cytosol. Endotoxin Synthesis (lauroyl transferase) (EC 2.3.1.241), encoded by g.24411.CDS.3323 or g.24411.CDS.1168 or g.24411.CDS.3711.
- KDO(2)-lipid IV(A) with laurate + Myristoyl-ACP (n-C14:0ACP) → acyl carrier protein + KDO(2)-lipid (A) in the cytosol. Endotoxin Synthesis (myristoyl transferase) (EC 2.3.1.243), encoded by g.24411.CDS.2719.
- ADP-L-glycero-D-manno-heptose + KDO(2)-lipid (A) → ADP + proton + heptosyl-kdo2-lipidA in the cytosol. heptosyltransferase I (LPS core synthesis) (EC 2.4), encoded by g.24411.CDS.1013.
- ADP-L-glycero-D-manno-heptose + heptosyl-kdo2-lipidA → ADP + proton + heptosyl-heptosyl-kdo2-lipidA in the cytosol. heptosyltransferase II (LPS core synthesis) (EC 2), encoded by g.24411.CDS.1414.
- ATP + heptosyl-heptosyl-kdo2-lipidA → ADP + proton + phospho-heptosyl-heptosyl-kdo2-lipidA in the cytosol. LPS heptose kinase I (LPS core synthesis), encoded by unknown gene.
- ADP-L-glycero-D-manno-heptose + phospho-heptosyl-heptosyl-kdo2-lipidA → ADP + proton + heptosyl-phospho-heptosyl-heptosyl-kdo2-lipidA in the cytosol. heptosyltransferase III (LPS core synthesis), encoded by g.24411.CDS.1717.
- ATP + heptosyl-phospho-heptosyl-heptosyl-kdo2-lipidA → ADP + proton + phospho-heptosyl-phospho-heptosyl-heptosyl-kdo2-lipidA in the cytosol. LPS heptose kinase II (LPS core synthesis), encoded by unknown gene.
- CMP-3-deoxy-D-manno-octulosonate + phospho-heptosyl-phospho-heptosyl-heptosyl-kdo2-lipidA → CMP + proton + kdo-phospho-heptosyl-phospho-heptosyl-heptosyl-kdo2-lipidA in the cytosol. 3-deoxy-D-manno-octulosonic acid transferase III (LPS core biosynthesis), encoded by unknown gene.
- dTDP-L-rhamnose + kdo-phospho-heptosyl-phospho-heptosyl-heptosyl-kdo2-lipidA → dTDP + proton + inner core oligosaccharide lipid A (E coli) in the cytosol. rhamnosyltransferase I (LPS core biosynthesis), encoded by unknown gene.
- inner core oligosaccharide lipid A (E coli) + UDPglucose → glucosyl-inner core oligosaccharide lipid A + proton + UDP in the cytosol. glucosyltransferase I (LPS core synthesis), encoded by g.24411.CDS.1797.
- glucosyl-inner core oligosaccharide lipid A + UDPglucose → galactosyl-glucosyl-inner core oligosaccharide lipid A + proton + UDP in the cytosol. galactosyltransferase I (LPS core synthesis), encoded by g.24411.CDS.2605.
- galactosyl-glucosyl-inner core oligosaccharide lipid A + UDPglucose → glucosyl-galactosyl-glucosyl-inner core oligosaccharide lipid A + proton + UDP in the cytosol. glucosyltransferase II (LPS core synthesis), encoded by unknown gene.
- glucosyl-galactosyl-glucosyl-inner core oligosaccharide lipid A + UDPglucose → glucosyl-glucosyl-galactosyl-glucosyl-inner core oligosaccharide lipid A + proton + UDP in the cytosol. glucosyltransferase III (LPS core synthesis), encoded by unknown gene.
- ADP-L-glycero-D-manno-heptose + glucosyl-glucosyl-galactosyl-glucosyl-inner core oligosaccharide lipid A → ADP + core oligosaccharide lipid A + proton in the cytosol. heptosyltransferase IV (LPS core synthesis) (EC 2.4.1.56), encoded by unknown gene.
- CMP-3-deoxy-D-manno-octulosonate + 2,3,23-Tetrakis(beta-hydroxymyristoyl)-D-glucosaminyl-1,6-beta-D-glucosamine 1,4-bisphosphate → CMP + proton + KDO-lipid IV(A) in the cytosol. 3-deoxy-D-manno-octulosonic acid transferase (EC 2.4.99.12), encoded by g.24411.CDS.1585.
- Sedoheptulose 7-phosphate ⇌ D-Glycero-D-manno-heptose 7-phosphate in the cytosol. sedoheptulose 7-phosphate isomerase (reversible), encoded by unknown gene.
- ATP + D-Glycero-D-manno-heptose 7-phosphate → ADP + D-Glycero-D-manno-heptose 1,7-bisphosphate + proton in the cytosol. D-glycero-D-manno-heptose 7-phosphate kinase, encoded by unknown gene.
- D-Glycero-D-manno-heptose 1,7-bisphosphate + Water → D-Glycero-D-manno-heptose 1-phosphate + hydrogenphosphate in the cytosol. D-glycero-D-manno-heptose 1,7-bisphosphate phosphatase, encoded by g.24411.CDS.2237.
- ATP + D-Glycero-D-manno-heptose 1-phosphate + proton → ADP-D-glycero-D-manno-heptose + Diphosphate in the cytosol. D-glycero-D-manno-hepose 1-phosphate adenyltransferase (EC 2.7.7.70), encoded by unknown gene.
- ADP-D-glycero-D-manno-heptose → ADP-L-glycero-D-manno-heptose in the cytosol. ADP-D-glycero-D-manno-heptose epimerase (EC 5.1.3.20), encoded by g.24411.CDS.1315.
- dTDP-4-dehydro-6-deoxy-L-mannose(2-) + proton + Nicotinamide adenine dinucleotide phosphate - reduced ⇌ dTDP-L-rhamnose + Nicotinamide adenine dinucleotide phosphate in the cytosol. dTDP-4-dehydrorhamnose reductase, reversible, encoded by unknown gene.
- Water + UDP-3-O-(3-hydroxytetradecanoyl)-N-acetylglucosamine → acetate + UDP-3-O-(3-hydroxytetradecanoyl)-D-glucosamine in the cytosol. UDP-3-O-acetylglucosamine deacetylase (EC 3.5.1.108), encoded by g.24411.CDS.3349.
- (R)-3-Hydroxytetradecanoyl-[acyl-carrier protein] + UDP-3-O-(3-hydroxytetradecanoyl)-D-glucosamine → acyl carrier protein + proton + UDP-2,3-bis(3-hydroxytetradecanoyl)glucosamine in the cytosol. UDP-3-O-(3-hydroxymyristoyl)glucosamine acyltransferase (EC 2.3.1.191), encoded by g.24411.CDS.2584.
- 2,3-Bis(3-hydroxytetradecanoyl)-beta-D-glucosaminyl 1-phosphate + UDP-2,3-bis(3-hydroxytetradecanoyl)glucosamine → proton + Lipid A Disaccharide + UDP in the cytosol. Lipid A disaccaride synthase (EC 2.4.1.182), encoded by g.24411.CDS.2424.
- ATP + Lipid A Disaccharide → ADP + proton + 2,3,23-Tetrakis(beta-hydroxymyristoyl)-D-glucosaminyl-1,6-beta-D-glucosamine 1,4-bisphosphate in the cytosol. Tetraacyldisaccharide 4kinase (EC 2.7.1.130), encoded by g.24411.CDS.579.
- Water + UDP-2,3-bis(3-hydroxytetradecanoyl)glucosamine → 2 proton + 2,3-Bis(3-hydroxytetradecanoyl)-beta-D-glucosaminyl 1-phosphate + UMP in the cytosol. UDP-sugar hydrolase (EC 3.6.1.54), encoded by g.24411.CDS.2362.

Genes: g.24411.CDS.1315, g.24411.CDS.1585, g.24411.CDS.3323, g.24411.CDS.1168, g.24411.CDS.3711, g.24411.CDS.2719, g.24411.CDS.2605, g.24411.CDS.1797, g.24411.CDS.2237, g.24411.CDS.1013, g.24411.CDS.1414, g.24411.CDS.1717, g.24411.CDS.613, g.24411.CDS.2078, g.24411.CDS.1484, g.24411.CDS.1353, g.24411.CDS.2601, g.24411.CDS.2424, g.24411.CDS.579, g.24411.CDS.2584, g.24411.CDS.3349, g.24411.CDS.2362